2702.507 (emmamglass/bacterialvaginosis_interactions), a genome-scale metabolic model of Gardnerella vaginalis: subsystems with one or two reactions
The model file names no subsystems; reactions are grouped by the subsystem or pathway that their identifiers have in BiGG, VMH, KEGG or MetaCyc, so a group may be only a fragment of its pathway.
The model names genes by KEGG entries, such as acel:acsn021_26320. These are probably homologs, not this organism's own genes.

1. N-Acetyl-D-galactosaminyl-(N-acetylneuraminyl)-D-galactosyl-D- glucosylceramide N-acetylhexosaminohydrolase, EC 3.2.1.52
   GM2 + H2O <-> N-Acetyl-beta-D-galactosamine + GM3  (cytosol)
   Genes: acel:acsn021_26320
Subsystem: Glycosphingolipid biosynthesis - ganglio series

1. Hydroxymethylglutaryl Coa Synthase, Mitochondrial, EC 2.3.3.10, 4.1.3.5
   Acetyl-CoA + Acetoacetyl-CoA + H2O -> CoA + HMG-CoA + H+  (cytosol)
   Genes: gvh:HMPREF9231_0430 or gvg:HMPREF0421_21109
Subsystem: Synthesis and degradation of ketone bodies

1. Cytosol Aminopeptidase, EC 3.4.11.1, 3.4.11.2, 3.4.11.23
   R-S-Cysteinylglycine + H2O <-> R-S-Alanine + Glycine  (cytosol)
   Genes: gvh:HMPREF9231_0348
2. L-cysteinylglycine dipeptidase, EC 3.4.11.1, 3.4.11.2, 3.4.11.23
   Cys-Gly + H2O <-> L-Cysteine + Glycine  (cytosol)
   Genes: gvh:HMPREF9231_0348
Subsystem: Glutathione metabolism

1. rxn07486, EC 2.7.1.69
   L-Ascorbate + Protein N-pros-phosphohistidine <-> L-Ascorbate 6-phosphate + Protein histidine  (cytosol)
   Genes: gvh:HMPREF9231_0676
Subsystem: Ascorbate and aldarate metabolism

1. Carbonic acid hydro-lyase, EC 4.2.1.1
   H2CO3 + H+ <-> H2O + CO2  (cytosol)
   Genes: gvh:HMPREF9231_0030
Subsystem: cyanate degradation

1. Udp-N-Acetyl-D-Glucosamine:Undecaprenyl-Phosphate N-Acetyl-D-Glucosamine Phosphotransferase, EC 2.7.8.33
   Undecaprenylphosphate + UDP-N-acetylglucosamine <-> UMP + Undecaprenyl diphospho N-acetyl-glucosamine  (cytosol)
   Genes: gvg:HMPREF0421_20944
Subsystem: enterobacterial common antigen biosynthesis

1. GDPmannose:dolichyl-phosphate O-beta-D-mannosyltransferase, EC 2.4.1.83
   GDP-mannose + Dolichyl phosphate + H+ <-> Dolichyl phosphate D-mannose + GDP  (cytosol)
   Genes: clg:Calag_0379
Subsystem: N-Glycan biosynthesis

1. Acetyl-Coa C-Acyltransferase, Putative / 3-Ketoacyl-Coa Thiolase, Putative, EC 2.3.1.9
   2 Acetyl-CoA <-> CoA + Acetoacetyl-CoA  (cytosol)
   Genes: gvh:HMPREF9231_0432
2. primary_alcohol:NAD+ oxidoreductase, EC 1.1.1.1, 1.1.1.71
   1-Alcohol + NAD <-> NADH + H+ + RCHO  (cytosol)
   Genes: gvg:HMPREF0421_20841
Subsystem: Fatty Acid Degradation

1. Acetyl-Coa C-Acyltransferase, Putative / 3-Ketoacyl-Coa Thiolase, Putative, EC 2.3.1.16, 2.3.1.9
   Butyryl-CoA + Acetyl-CoA <-> 3-Oxohexanoyl-CoA + CoA  (cytosol)
   Genes: gvh:HMPREF9231_0432
Subsystem: Fatty acid elongation

1. alkanesulfonate, reduced-FMN:oxygen oxidoreductase, EC 1.14.14.5
   Alkanesulfonate + O2 + FMNH2 <-> Sulfite + RCHO + H2O + FMN  (cytosol)
   Genes: pam:PANA_1376
Subsystem: Sulfur metabolism

1. 1D-myo-Inositol 1-phosphate phosphohydrolase, EC 3.1.3.25
   Inositol 1-phosphate + H2O -> L-Inositol + Phosphate  (cytosol)
   Genes: gvg:HMPREF0421_20796
2. 1D-myo-Inositol 4-phosphate phosphohydrolase, EC 3.1.3.25
   Inositol 4-phosphate + H2O -> Phosphate + L-Inositol  (cytosol)
   Genes: gvg:HMPREF0421_20796
Subsystem: Inositol phosphate metabolism

1. ALAR, EC 5.1.1.1
   L-Alanine <-> D-Alanine  (cytosol)
   Genes: gvg:HMPREF0421_20911 or rrs:RoseRS_2559
2. ALAALAr, EC 6.3.2.4
   2 D-Alanine + ATP -> ADP + Phosphate + H+ + Ala-Ala  (cytosol)
   Genes: gvg:HMPREF0421_20313
Subsystem: D-Alanine metabolism

1. GALU, EC 2.7.7.9
   UTP + Glucose-1-phosphate <-> UDP-glucose + PPi  (cytosol)
   Genes: gvh:HMPREF9231_0746
2. 2-Dehydro-3-Deoxy-D-Pentonate Glycolaldehyde-Lyase (Pyruvate-Forming), EC 4.1.2.28
   2-Dehydro-3-deoxy-D-xylonate <-> Glycolaldehyde + Pyruvate  (cytosol)
   Genes: est:DN752_12410
Subsystem: Pentose and glucuronate interconversions

1. cis-3-Chloro-2-propene-1-ol:NAD+ oxidoreductase, EC 1.1.1.1
   cis-3-Chloro-2-propene-1-ol + NAD <-> cis-3-Chloroallyl aldehyde + NADH + H+  (cytosol)
   Genes: gvg:HMPREF0421_20841
2. Reduced Ferredoxin:Acetylene Oxidoreductase (Atp-Hydrolysing), EC 1.18.6.1
   Ethyne + H2O + ATP + H+ + Reducedferredoxin <-> Ethylene + ADP + Phosphate + Oxidizedferredoxin  (cytosol)
   Genes: cyp:PCC8801_1785 or mmob:F6R98_04795
Subsystem: Chloroalkane and chloroalkene degradation

1. Alcohol:Nad+ Oxidoreductase, EC 1.1.1.1
   (2-Naphthyl)methanol + NAD <-> 2-Naphthaldehyde + NADH + H+  (cytosol)
   Genes: gvg:HMPREF0421_20841
2. 1-Hydroxymethylnaphthalene:Nad+ Oxidoreductase, EC 1.1.1.1
   1-Naphthalenemethanol + NAD <-> 1-Naphthaldehyde + NADH + H+  (cytosol)
   Genes: gvg:HMPREF0421_20841
Subsystem: Naphthalene degradation

1. Retinol Dehydrogenase, EC 1.1.1.1, 1.1.1.105
   Retinol + NAD <-> Retinal + NADH + H+  (cytosol)
   Genes: gvg:HMPREF0421_20841
Subsystem: Retinol metabolism

1. Adenylyl-Molybdopterin:Molybdate Molybdate Transferase (Amp-Forming), EC 2.10.1.1
   Molybdate + 5'-O-{[({[(5aR,8R,9aR)-2-amino-4-oxo-6-sulfanyl-7-sulfido-3,5,5a,8,9a,10-hexahydro-4H-pyrano[3,2-g]pteridin-8-yl]methoxy}phosphinato)oxy]phosphinato}adenosine + H+ <-> Mo-molybdopterin + H2O + AMP  (cytosol)
   Genes: lxl:KDY119_02433 or iva:Isova_2221 or aai:AARI_04680
Subsystem: molybdenum cofactor biosynthesis

1. (R)-Prunasin beta-D-glucohydrolase, EC 3.2.1.118
   H2O + (R)-Prunasin <-> Mandelonitrile + ALPHA-D-GLUCOSE  (cytosol)
   Genes: noa:BKM31_32915
2. amygdalin beta-glucosidase, EC 3.2.1.117
   (R)-Prunasin + ALPHA-D-GLUCOSE <-> (R)-Amygdalin + H2O  (cytosol)
   Genes: noa:BKM31_32915
Subsystem: Cyanoamino acid metabolism

1. Beta-D-Glucosyl-2-Coumarinate Glucohydrolase, EC 3.2.1.21
   beta-D-Glucosyl-2-coumarinate + H2O <-> 2-Coumarinate + beta-D-Glucose  (cytosol)
   Genes: noa:BKM31_32915
Subsystem: Phenylpropanoid biosynthesis

1. 5-Amino-2-oxopentanoate:2-oxoglutarate aminotransferase, EC 2.6.1.9
   imidazole acetol-phosphate + L-Glutamate <-> L-histidinol-phosphate + 2-Oxoglutarate  (cytosol)
   Genes: gvh:HMPREF9231_0222
Subsystem: Histidine metabolism

1. 1-deoxy-1-imino-D-erythrose 4-phosphate synthase, EC 2.2.1.1
   Aminofructose 6-phosphate + ribose-5-phosphate <-> Iminoerythrose 4-phosphate + Sedoheptulose7-phosphate  (cytosol)
   Genes: apv:Apar_0129 or gva:HMPREF0424_0902
Subsystem: Biosynthesis of ansamycins

1. Acrylamidase, EC 3.5.1.4
   Acrylamide + H2O -> Acrylate + NH3  (cytosol)
   Genes: lagg:B0E33_10030 or vei:Veis_0353
Subsystem: Styrene degradation

1. Indole Acetamide Hydrolase, EC 3.5.1.4
   Indole-3-acetamide + H2O -> Indoleacetate + NH3  (cytosol)
   Genes: lagg:B0E33_10030 or vei:Veis_0353
Subsystem: Tryptophan metabolism

1. reduced ferredoxin:dinitrogen oxidoreductase (ATP-hydrolysing), EC 1.18.6.1
   N2 + 8 Reducedferredoxin + 16 H2O + 16 ATP <-> 8 Oxidizedferredoxin + H2 + 16 ADP + 16 Phosphate + 2 NH3 + 6 H+  (cytosol)
   Genes: cyp:PCC8801_1785 or mmob:F6R98_04795
2. ATP:carbamate phosphotransferase, EC 2.7.2.2
   Carbamate + ATP <-> ADP + Carbamoylphosphate  (cytosol)
   Genes: gvg:HMPREF0421_20758 or gvg:HMPREF0421_20757 or haxi:HAALTHF_04080n
Subsystem: Nitrogen metabolism

1. 4-isopropenyl-7-methyloxepan-2-one lactonohydrolase, EC 3.1.1.83
   (4S,7R)-4-Isopropenyl-7-methyl-2-oxo-oxepanone + H2O -> (3S)-6-Hydroxy-3-isopropenyl-heptanoate + H+  (cytosol)
   Genes: lmoi:VV02_08280
Subsystem: Limonene and pinene degradation

1. epsilon-Caprolactone lactonohydrolase, EC 3.1.1.-, 3.1.1.17
   2-Oxepanone + H2O -> 6-Hydroxyhexanoate + H+  (cytosol)
   Genes: lmoi:VV02_08280
Subsystem: Caprolactam degradation

1. 3-Ketolactose Hydrolase, EC 3.2.1.23
   3-Ketolactose + H2O <-> 3-Keto-beta-D-galactose + beta-D-Glucose  (cytosol)
   Genes: lrs:PX52LOC_03356
Subsystem: lactose degradation II

1. Estrone 3-sulfate sulfohydrolase, EC 3.1.6.1, 3.1.6.2
   Estrone 3-sulfate + H2O -> Estrone + Sulfate + H+  (cytosol)
   Genes: vir:X953_15095
Subsystem: Steroid hormone biosynthesis

1. S-Methyl-5'-Thioadenosine Amidohydrolase, EC 3.5.4.31
   H2O + H+ + 5-Methylthioadenosine <-> 5'-Deoxy-5'-methylthioinosine + NH3  (cytosol)
   Genes: hall:LC1Hm_3266
Subsystem: S-methyl-5'-thioadenosine degradation III

1. Biotin:CoA ligase (AMP-forming), EC 6.2.1.11, 6.3.4.10, 6.3.4.11
   BIOT + ATP -> Biotinyl-5-AMP + PPi  (cytosol)
   Genes: gvh:HMPREF9231_1192
2. Biotinyl-5'-AMP:apo-[carboxylase] ligase (AMP-forming), EC 6.3.4.10, 6.3.4.11, 6.3.4.15
   Apo-[carboxylase] + Biotinyl-5-AMP <-> AMP + 2 H+ + Holo-[carboxylase]  (cytosol)
   Genes: gvh:HMPREF9231_1192
Subsystem: Biotin metabolism

1. FMN reductase, EC 1.5.1.-, 1.5.1.29, 1.5.1.38
   NADPH + FMN + H+ <-> NADP + FMNH2  (cytosol)
   Genes: gvh:HMPREF9231_0112
Subsystem: Butirosin and neomycin biosynthesis

1. Fructose-Bisphosphate Aldolase, Putative, EC 4.1.2.13
   Glycerone-phosphate + Glyceraldehyde3-phosphate <-> D-fructose-1,6-bisphosphate  (cytosol)
   Genes: gvg:HMPREF0421_20056
Subsystem: Methane metabolism

1. O3-Acetyl-L-serine acetate-lyase (adding hydrogen sulfide), EC 2.5.1.47
   O-Acetyl-L-serine + Selenide <-> Selenocysteine + Acetate  (cytosol)
   Genes: pfla:Pflav_073950
Subsystem: superpathway of seleno-compound metabolism

1. Chloroacetic acid halidohydrolase, EC 3.8.1.2, 3.8.1.3
   Chloroacetic acid + H2O <-> H+ + Cl- + Glycolate  (cytosol)
   Genes: gvg:HMPREF0421_20683
Subsystem: Chlorocyclohexane and chlorobenzene degradation

1. RXN-11126
   2 N5-formyl-N5-hydroxy-L-ornithine + L-Lysine + L-2,4-Diaminobutyrate + L-Glutamate + L-Arginine + 2 L-Serine + L-Tyrosine + 2 L-Threonine <-> ferribactin + 12 H2O  (cytosol)
2. rxn42091_c
   11 ATP + L-Glutamate + L-Lysine + L-Arginine + 2 L-Serine + L-Tyrosine + 2 L-Threonine + L-2,4-Diaminobutyrate + 2 N5-formyl-N5-hydroxy-L-ornithine <-> H2O + 11 PPi + 11 AMP + 22 H+ + ferribactin  (cytosol)
Subsystem: pyoverdine I biosynthesis

1. Anthranilate Hydroxylase, EC 1.14.12.1
   NADH-P-OR-NOP + O2 + 3 H+ + Anthranilate <-> Catechol + NAD(P)+ + CO2 + NH3  (cytosol)
Subsystem: indole-3-acetate degradation

1. Acyl-Coa:Sn-Glycerol-3-Phosphate 1-O-Acyltransferase, EC 2.3.1.15
   Glycerol-3-phosphate + strcoa <-> 1-octadecanoyl-sn-glycerol 3-phosphate + CoA  (cytosol)
Subsystem: superpathway of phospholipid biosynthesis I (bacteria)

1. Udp-N-Acetyl-D-Mannosamine:N-Acetyl-Beta-D-Glucosaminyldiphosphoundecaprenol Beta-1,4-N-Acetylmannosaminyltransferase, EC 2.4.1.187
   Undecaprenyl diphospho N-acetyl-glucosamine + UDP-N-acetyl-D-mannosamine <-> N-Acetyl-beta-D-mannosaminyl-1,4-N-acetyl-D- glucosaminyldiphosphoundecaprenol + UDP  (cytosol)
Subsystem: poly(ribitol phosphate) wall teichoic acid biosynthesis I (B. subtilis)

1. rxn45744_c
   (2S)-2,3-bis{[(3R,7R,11R)-3,7,11,15-tetramethylhexadecyl]oxy}propyl phosphate + 16 Oxidized-ferredoxins <-> 2,3-Bis-O-(geranylgeranyl)glycerol 1-phosphate + 16 H+ + 16 Reduced-ferredoxins  (cytosol)
2. rxn46348_c, EC 1.3.1.101
   8 NAD(P)+ + (2S)-2,3-bis{[(3R,7R,11R)-3,7,11,15-tetramethylhexadecyl]oxy}propyl phosphate <-> 8 H+ + 2,3-Bis-O-(geranylgeranyl)glycerol 1-phosphate + 8 NADH-P-OR-NOP  (cytosol)
Subsystem: archaetidylserine and archaetidylethanolamine biosynthesis

1. rxn46555_c
   Cellotetraose + 3 H2O <-> 4 D-Glucose  (cytosol)
Subsystem: cellulose degradation I (cellulosome)

1. 4,4'-Diapophytoene:Fad Oxidoreductase, EC 1.3.8.2
   Dehydrosqualene -> 4,4'-Diaponeurosporene + 6 H+  (cytosol)
2. 4,4'-Diapophytoene:Fad Oxidoreductase, EC 1.3.8.o
   3 FADH2 + 4,4'-Diaponeurosporene -> 3 FAD + Dehydrosqualene  (cytosol)
Subsystem: Carotenoid biosynthesis

1. SULFITE-REDUCTASE-FERREDOXIN-RXN, EC 1.8.7.1
   3 H2O + H2S + 6 Oxidized-ferredoxins <-> 6 H+ + Sulfite + 6 Reduced-ferredoxins  (cytosol)
Subsystem: assimilatory sulfate reduction II

1. rxn41427_c, EC 2.8.1.m
   3 H+ + H2S + L-Aspartate4-semialdehyde + 2 Reduced-ferredoxins <-> H2O + Homocysteine + 2 Oxidized-ferredoxins  (cytosol)
Subsystem: L-methionine biosynthesis IV (archaea)

1. squalene synthase, EC 2.5.1.21
   2 Farnesyldiphosphate + NADH-P-OR-NOP <-> 2 PPi + H+ + Supraene + NAD(P)+  (cytosol)
Subsystem: superpathway of ergosterol biosynthesis I

1. Citrullinase, EC 3.5.1.20
   H2O + 2 H+ + Citrulline <-> CO2 + NH3 + Ornithine  (cytosol)
Subsystem: L-proline biosynthesis II (from arginine)

1. Reduced Flavodoxin:Dinitrogen Oxidoreductase (Atp-Hydrolysing), EC 1.19.6.1
   6 Reduced-flavodoxins + H2O + ATP + 7 H+ + N2 <-> 6 Oxidized-flavodoxins + ADP + Phosphate + 2 NH3  (cytosol)
Subsystem: nitrogen fixation II (flavodoxin)

1. NITROGENASE-RXN, EC 1.18.6.1
   16 H2O + 16 ATP + N2 + 8 Reduced-ferredoxins <-> 16 ADP + 16 Phosphate + 2 NH3 + 6 H+ + H2 + 8 Oxidized-ferredoxins  (cytosol)
Subsystem: nitrogen fixation I (ferredoxin)

1. RXN-9458.ce
   2 Fe2+ [extracellular] <-> 2 Fe2+ [cytosol]
Subsystem: iron reduction and absorption

1. bifurcating [FeFe] hydrogenase, EC 1.12.1.4
   NAD + 2 H2 + 2 Oxidized-ferredoxins <-> NADH + 3 H+ + 2 Reduced-ferredoxins  (cytosol)
Subsystem: hydrogen production I

1. R09996
   2 NO <-> O2 + N2  (cytosol)
Subsystem: nitrite-dependent anaerobic methane oxidation

1. D-glucose transport in via proton symport
   D-Glucose [extracellular] + H+ [extracellular] <-> D-Glucose [cytosol] + H+ [cytosol]
Subsystem: 1,3-propanediol biosynthesis (engineered)